UDP-N-acetylmuramoyl-pentapeptide biosynthesis I (meso-diaminopimelate containing) in Lactobacillus gasseri ATCC 33323 = JCM 1131
Subsystem of Generated by homology with MetaCyc database (JunGeng/Microbiota-D3), a genome-scale metabolic model of Lactobacillus gasseri ATCC 33323 = JCM 1131. It holds 6 reactions and 6 genes.

1. glutamate racemase, EC 5.1.1.3
   L-glutamate <-> D-glutamate  (system)
   Genes: murI [WP_003647711.1]
   Rhea 12816; KEGG R00260

2. UDP-N-acetylmuramoylalanine--D-glutamate ligase;UDP-N-acetylmuramoyl-L-alaninemdashD-glutamate ligase, EC 6.3.2.9
   ATP + UDP-N-acetyl-alpha-D-muramoyl-L-alanine + D-glutamate -> ADP + H+ + phosphate + UDP-N-acetyl-alpha-D-muramoyl-L-alanyl-D-glutamate  (system)
   Genes: murD [WP_003647101.1]
   Rhea 16430; KEGG R02783

3. D-alanine-D-alanine ligase;D-alaninemdashD-alanine ligase;D-alanine--D-alanine ligase;D-alanine:D-alanine ligase, EC 6.3.2.4
   ATP + 2 D-alanine -> ADP + D-alanyl-D-alanine + H+ + phosphate  (system)
   Genes: LGAS_RS00520 [WP_003647974.1]
   Rhea 11224; KEGG R01150

4. UDP-N-acetylglucosamine 1-carboxyvinyltransferase;UDP-N-acetylglucosamine enolpyruvyl transferase, EC 2.5.1.7
   phosphoenolpyruvate + UDP-N-acetyl-alpha-D-glucosamine -> phosphate + UDP-N-acetyl-alpha-D-glucosamine-enolpyruvate  (system)
   Genes: LGAS_RS01115 [WP_003647881.1]
   Rhea 18682; KEGG R00660

5. UDP-N-acetylenolpyruvylglucosamine reductase;UDP-N-acetylenolpyruvoylglucosamine reductase, EC 1.3.1.98
   NADPH + H+ + UDP-N-acetyl-alpha-D-glucosamine-enolpyruvate -> NADP+ + UDP-N-acetyl-alpha-D-muramate  (system)
   Genes: murB [WP_025012207.1]
   Rhea 12250; KEGG R03192

6. UDP-N-acetylmuramatemdashL-alanine ligase;UDP-N-acetylmuramate--L-alanine ligase;UDP-N-acetylmuramoyl--L-alanine ligase, EC 6.3.2.8
   ATP + L-alanine + UDP-N-acetyl-alpha-D-muramate -> ADP + UDP-N-acetyl-alpha-D-muramoyl-L-alanine + H+ + phosphate  (system)
   Genes: murC [WP_003646901.1]
   Rhea 23373; KEGG R03193